Achromobacter xylosoxidans DC32_G1318 (cristalzucsd/Achromobacter_xylosoxidans): Lipopolysaccharide Biosynthesis / Recycling
Organism: Achromobacter xylosoxidans
41 reactions and 34 genes.
The model file names no subsystems; reactions are grouped by the subsystem or pathway that their identifiers have in BiGG, VMH, KEGG or MetaCyc, so a group may be only a fragment of its pathway.

1. 3-deoxy -D-manno-octulosonic -acid 8-phosphate synthase, EC 2.5.1.55
   Phosphoenolpyruvate + H2O + D-Arabinose 5-phosphate => Phosphate + 3-Deoxy-D-manno-octulosonate 8-phosphate  (cytoplasm)
   Genes: fig|85698.284.peg.3264

2. 3-deoxy-manno-octulosonate-8-phosphatase, EC 3.1.3.45
   H2O + 3-Deoxy-D-manno-octulosonate 8-phosphate => Phosphate + 3-Deoxy-D-manno-2-octulosonate  (cytoplasm)
   Genes: fig|85698.284.peg.343

3. 3-deoxy-manno-octulosonate cytidylyltransferase, EC 2.7.7.38
   CTP + 3-Deoxy-D-manno-2-octulosonate => Diphosphate + CMP-3-deoxy-D-manno-octulosonate  (cytoplasm)
   Genes: fig|85698.284.peg.3351

4. 3-deoxy-D-manno-octulosonic acid transferase, EC 2.4.99.12
   CMP-3-deoxy-D-manno-octulosonate + 2,3,2'3'-Tetrakis(beta-hydroxymyristoyl)-D-glucosaminyl-1,6-beta-D-glucosamine 1,4'-bisphosphate => H+ + CMP + KDO-lipid IV(A)  (cytoplasm)
   Genes: fig|85698.284.peg.198

5. 3-deoxy-D-manno-octulosonic acid transferase, EC 2.4.99.13
   CMP-3-deoxy-D-manno-octulosonate + KDO-lipid IV(A) => H+ + CMP + KDO(2)-lipid IV(A)  (cytoplasm)
   Genes: fig|85698.284.peg.198

6. Endotoxin Synthesis (lauroyl transferase), EC 2.3.1.241
   Dodecanoyl-ACP (n-C12:0ACP) + KDO(2)-lipid IV(A) => KDO(2)-lipid IV(A) with laurate + Acyl carrier protein  (cytoplasm)
   Genes: fig|85698.284.peg.230 or fig|85698.284.peg.230

7. UDP-N-acetylglucosamine acyltransferase, EC 2.3.1.129
   UDP-N-acetyl-D-glucosamine + (R)-3-Hydroxytetradecanoyl-[acyl-carrier protein] <=> UDP-3-O-(3-hydroxytetradecanoyl)-N-acetylglucosamine + Acyl carrier protein  (cytoplasm)
   Genes: fig|85698.284.peg.2078

8. UDP-3-O-acetylglucosamine deacetylase, EC 3.5.1.108
   UDP-3-O-(3-hydroxytetradecanoyl)-N-acetylglucosamine + H2O => Acetate + UDP-3-O-(3-hydroxytetradecanoyl)-D-glucosamine  (cytoplasm)
   Genes: fig|85698.284.peg.5255

9. UDP-3-O-(3-hydroxymyristoyl)glucosamine acyltransferase, EC 2.3.1.191
   UDP-3-O-(3-hydroxytetradecanoyl)-D-glucosamine + (R)-3-Hydroxytetradecanoyl-[acyl-carrier protein] => H+ + UDP-2,3-bis(3-hydroxytetradecanoyl)glucosamine + Acyl carrier protein  (cytoplasm)
   Genes: fig|85698.284.peg.2076

10. UDP-sugar hydrolase, EC 3.6.1.54
   UDP-2,3-bis(3-hydroxytetradecanoyl)glucosamine + H2O => 2 H+ + UMP + 2,3-Bis(3-hydroxytetradecanoyl)-beta-D-glucosaminyl 1-phosphate  (cytoplasm)
   Genes: fig|85698.284.peg.3887

11. Lipid A disaccaride synthase, EC 2.4.1.182
   2,3-Bis(3-hydroxytetradecanoyl)-beta-D-glucosaminyl 1-phosphate + UDP-2,3-bis(3-hydroxytetradecanoyl)glucosamine => H+ + Lipid A Disaccharide + UDP  (cytoplasm)
   Genes: fig|85698.284.peg.2079

12. Tetraacyldisaccharide 4'kinase, EC 2.7.1.130
   ATP + Lipid A Disaccharide => H+ + ADP + 2,3,2'3'-Tetrakis(beta-hydroxymyristoyl)-D-glucosaminyl-1,6-beta-D-glucosamine 1,4'-bisphosphate  (cytoplasm)
   Genes: fig|85698.284.peg.3348

13. Endotoxin Synthesis (myristoyl transferase), EC 2.3.1.243
   KDO(2)-lipid IV(A) with laurate + Myristoyl-ACP (n-C14:0ACP) => KDO(2)-lipid (A) + Acyl carrier protein  (cytoplasm)
   Genes: fig|85698.284.peg.229

14. Lipid A transport via ABC system (periplasm)
   KDO(2)-lipid (A) [cytoplasm] + ATP [cytoplasm] + H2O [cytoplasm] => H+ [cytoplasm] + ADP [cytoplasm] + Phosphate [cytoplasm] + KDO(2)-lipid (A) [periplasm]
   Genes: fig|85698.284.peg.4146

15. Lipid A transport via ABC system (periplasm to extracellular)
   KDO(2)-lipid (A) [periplasm] + ATP [cytoplasm] + H2O [cytoplasm] => H+ [cytoplasm] + ADP [cytoplasm] + Phosphate [cytoplasm] + KDO(2)-lipid (A) [extracellular]
   Genes: (fig|85698.284.peg.4125 or fig|85698.284.peg.4125) and fig|85698.284.peg.340 and fig|85698.284.peg.341 and fig|85698.284.peg.4585 and fig|85698.284.peg.5477 and fig|85698.284.peg.342 and fig|85698.284.peg.5191

16. Lipid A:hexadecanoate transferase (n-C16:0) (extracellular membrane)
   H+ + KDO(2)-lipid (A) + Hexadecanoate (n-C16:0) => Hepta-acylated KDO(2)-lipid (A) + H2O  (extracellular)
   Genes: fig|85698.284.peg.5243

17. Heptosyltransferase I (LPS core synthesis), EC 2.4
   ADP-L-glycero-D-manno-heptose + KDO(2)-lipid (A) => H+ + Heptosyl-kdo2-lipidA + ADP  (cytoplasm)
   Genes: fig|85698.284.peg.197

18. Endotoxin Synthesis (palmitoleoyl ACP)
   Cis-hexadec-9-enoyl-[acyl-carrier protein] (n-C16:1) + KDO(2)-lipid IV(A) => KDO(2)-lipid IV(A) with palmitoleoyl + Acyl carrier protein  (cytoplasm)
   Genes: fig|85698.284.peg.229

19. Endotoxin Synthesis (myristoyl transferase)
   KDO(2)-lipid IV(A) with palmitoleoyl + Myristoyl-ACP (n-C14:0ACP) => Cold adapted KDO(2)-lipid (A) + Acyl carrier protein  (cytoplasm)
   Genes: fig|85698.284.peg.229

20. Lipid (cold) A transport via ABC system (periplasm)
   ATP [cytoplasm] + H2O [cytoplasm] + Cold adapted KDO(2)-lipid (A) [cytoplasm] => H+ [cytoplasm] + Cold adapted KDO(2)-lipid (A) [periplasm] + ADP [cytoplasm] + Phosphate [cytoplasm]
   Genes: fig|85698.284.peg.4146

21. Cold lipid A transport via ABC system (periplasm to extracellular)
   Cold adapted KDO(2)-lipid (A) [periplasm] + ATP [cytoplasm] + H2O [cytoplasm] => H+ [cytoplasm] + ADP [cytoplasm] + Cold adapted KDO(2)-lipid (A) [extracellular] + Phosphate [cytoplasm]
   Genes: fig|85698.284.peg.340

22. Glucosyltransferase I (LPS core synthesis)
   Inner core oligosaccharide lipid A (E coli) + UDPglucose => H+ + Glucosyl-inner core oligosaccharide lipid A + UDP  (cytoplasm)
   Genes: fig|85698.284.peg.4155

23. Glucosyltransferase III (LPS core synthesis)
   Glucosyl-galactosyl-glucosyl-inner core oligosaccharide lipid A + UDPglucose => H+ + Glucosyl-glucosyl-galactosyl-glucosyl-inner core oligosaccharide lipid A + UDP  (cytoplasm)
   Genes: fig|85698.284.peg.4153

24. Heptosyltransferase IV (LPS core synthesis), EC 2.4.1.56
   ADP-L-glycero-D-manno-heptose + Glucosyl-glucosyl-galactosyl-glucosyl-inner core oligosaccharide lipid A => H+ + ADP + Core oligosaccharide lipid A  (cytoplasm)
   Genes: fig|85698.284.peg.1554

25. Core oligosaccharide lipid A transport via ABC system (periplasm)
   ATP [cytoplasm] + H2O [cytoplasm] + Core oligosaccharide lipid A [cytoplasm] => H+ [cytoplasm] + ADP [cytoplasm] + Phosphate [cytoplasm] + Core oligosaccharide lipid A [periplasm]
   Genes: fig|85698.284.peg.4146

26. Core oligosaccharide lipid A transport via ABC system (periplasm to extracellular)
   ATP [cytoplasm] + Core oligosaccharide lipid A [periplasm] + H2O [cytoplasm] => H+ [cytoplasm] + ADP [cytoplasm] + Phosphate [cytoplasm] + Core oligosaccharide lipid A [extracellular]
   Genes: (fig|85698.284.peg.4125 or fig|85698.284.peg.4125) and fig|85698.284.peg.340 and fig|85698.284.peg.341 and fig|85698.284.peg.4585 and fig|85698.284.peg.5477 and fig|85698.284.peg.342 and fig|85698.284.peg.5191

27. Core oligosaccharide lipid A:hexadecanoate transferase (n-C16:0) (extracellular membrane)
   H+ + Core oligosaccharide lipid A + Hexadecanoate (n-C16:0) => Hepta-acylated core oligosaccharide lipid A (E. coli) + H2O  (extracellular)
   Genes: fig|85698.284.peg.5243

28. Enterobacterial common antigen transferase (flippase, cytoplasm to periplasm)
   Undecaprenyl-diphospho N-acetylglucosamine-N-acetylmannosaminuronate-N-acetamido-4,6-dideoxy-D-galactose [cytoplasm] => Undecaprenyl-diphospho N-acetylglucosamine-N-acetylmannosaminuronate-N-acetamido-4,6-dideoxy-D-galactose [periplasm]
   Genes: fig|85698.284.peg.248

29. Undecaprenyl phosphate-L-Ara4FN transferase
   Uridine 5''-diphospho-{beta}-4-deoxy-4-formamido-L-arabinose + Undecaprenyl phosphate => Undecaprenyl phosphate-4-amino-4-formyl-L-arabinose + UDP  (cytoplasm)
   Genes: fig|85698.284.peg.5334

30. KDO(2)-lipid IV A transport via ABC system (periplasm to extracellular)
   ATP [cytoplasm] + KDO(2)-lipid IV(A) [periplasm] + H2O [cytoplasm] => H+ [cytoplasm] + ADP [cytoplasm] + Phosphate [cytoplasm] + KDO(2)-lipid IV(A) [extracellular]
   Genes: fig|85698.284.peg.340

31. Arabinose modified core oligosaccharide lipid A transport via ABC system (periplasm to extracellular)
   ATP [cytoplasm] + 4-Amino-4-deoxy-L-arabinose modified core oligosaccharide lipid A [periplasm] + H2O [cytoplasm] => H+ [cytoplasm] + ADP [cytoplasm] + Phosphate [cytoplasm] + 4-Amino-4-deoxy-L-arabinose modified core oligosaccharide lipid A [extracellular]
   Genes: fig|85698.284.peg.340

32. Enterobacterial common antigen (x4) core oligosaccharide lipid A transport via ABC system (periplasm to extracellular)
   ATP [cytoplasm] + (enterobacterial common antigen)x4 core oligosaccharide lipid A [periplasm] + H2O [cytoplasm] => H+ [cytoplasm] + ADP [cytoplasm] + Phosphate [cytoplasm] + (enterobacterial common antigen)x4 core oligosaccharide lipid A [extracellular]
   Genes: fig|85698.284.peg.4348

33. Core oligosaccharide lipid A diphosphate transport via ABC system (periplasm to extracellular)
   Core oligosaccharide lipid A diphosphate [periplasm] + ATP [cytoplasm] + H2O [cytoplasm] => H+ [cytoplasm] + ADP [cytoplasm] + Phosphate [cytoplasm] + Core oligosaccharide lipid A diphosphate [extracellular]
   Genes: fig|85698.284.peg.340

34. O16 antigen (x4) core oligosaccharide lipid A transport via ABC system (periplasm to extracellular)
   ATP [cytoplasm] + H2O [cytoplasm] + (O16 antigen)x4 core oligosaccharide lipid A [periplasm] => H+ [cytoplasm] + (O16 antigen)x4 core oligosaccharide lipid A [extracellular] + ADP [cytoplasm] + Phosphate [cytoplasm]
   Genes: (fig|85698.284.peg.4125 or fig|85698.284.peg.4125) and fig|85698.284.peg.340 and fig|85698.284.peg.341 and fig|85698.284.peg.4585 and fig|85698.284.peg.5477 and fig|85698.284.peg.342 and fig|85698.284.peg.5191

35. Phosphoethanolamine lipid A transport via ABC system (periplasm to extracellular)
   ATP [cytoplasm] + Phosphoethanolamine KDO(2)-lipid (A) [periplasm] + H2O [cytoplasm] => H+ [cytoplasm] + ADP [cytoplasm] + Phosphate [cytoplasm] + Phosphoethanolamine KDO(2)-lipid (A) [extracellular]
   Genes: fig|85698.284.peg.6054

36. Sedoheptulose 7-phosphate isomerase, EC 5.3.1.28
   Sedoheptulose 7-phosphate => D-Glycero-D-manno-heptose 7-phosphate  (cytoplasm)
   Genes: fig|85698.284.peg.328

37. D-glycero-D-manno-heptose 7-phosphate kinase
   ATP + D-Glycero-D-manno-heptose 7-phosphate => H+ + ADP + D-Glycero-D-manno-heptose 1,7-bisphosphate  (cytoplasm)
   Genes: fig|85698.284.peg.4440

38. D-glycero-D-manno-heptose 1,7-bisphosphate phosphatase
   H2O + D-Glycero-D-manno-heptose 1,7-bisphosphate => Phosphate + D-Glycero-D-manno-heptose 1-phosphate  (cytoplasm)
   Genes: fig|85698.284.peg.5179

39. D-glycero-D-manno-hepose 1-phosphate adenyltransferase, EC 2.7.7.70
   H+ + ATP + D-Glycero-D-manno-heptose 1-phosphate => Diphosphate + ADP-D-glycero-D-manno-heptose  (cytoplasm)
   Genes: fig|85698.284.peg.5598 or fig|85698.284.peg.4440

40. ADP-D-glycero-D-manno-heptose epimerase, EC 5.1.3.20
   ADP-D-glycero-D-manno-heptose => ADP-L-glycero-D-manno-heptose  (cytoplasm)
   Genes: fig|85698.284.peg.4439

41. Heptosyltransferase III (LPS core synthesis)
   ADP-L-glycero-D-manno-heptose + Phospho-heptosyl-heptosyl-kdo2-lipidA => Heptosyl-phospho-heptosyl-heptosyl-kdo2-lipidA + H+ + ADP  (cytoplasm)
   Genes: fig|85698.284.peg.197